One subsystem of SRR9220556.asm1 (Gibbons-Lab/2021_microbiome_course_data), a genome-scale metabolic model of an organism or community that the file does not name: 3 reactions and 2 genes.
The model file names no subsystems; reactions are grouped by the subsystem or pathway that their identifiers have in BiGG, VMH, KEGG or MetaCyc, so a group may be only a fragment of its pathway.

reaction | equation | compartment | EC | gene rule | PMID
GDOCBIK | Adenosyl cobinamide + GTP <=> Adenosyl cobinamide phosphate + GDP + H+ | cytosol | - | k141_29_84 | -
SAMU3 | S-Adenosyl-L-methionine + 7 H+ + Uroporphyrinogen III => S-Adenosyl-L-homocysteine + Precorrin-1 | cytosol | - | k141_49_31 | -
ALMPC | S-Adenosyl-L-methionine + Precorrin-1 => S-Adenosyl-L-homocysteine + Dihydrosirohydrochlorin + 8 H+ | cytosol | - | k141_49_31 | -

Genes: k141_49_31, k141_29_84

Subsystem: Vitamin B12 and protoheme metabolism